Glycerophospholipid metabolism in Prochlorococcus marinus subsp. pastoris str. CCMP1986
Subsystem of Model Exported from COBRA Toolbox (segrelab/Prochlorococcus_Model), a genome-scale metabolic model of Prochlorococcus marinus subsp. pastoris str. CCMP1986. It holds 3 reactions and 2 genes.

reaction | equation | compartment | EC | gene rule | PMID
CTP:phosphatidate cytidyltransferase | CTP + Phosphatidate PG => Diphosphate + CDP-diacylglycerol | cytoplasm | - | COBRAProtein381 [PMM1085] | -
CDP-diacylglycerol:sn-glycerol-3-phosphate 3-phosphatidyltransferase | sn-Glycerol 3-phosphate + CDP-diacylglycerol => CMP + Phosphatidylglycerophosphate | cytoplasm | - | COBRAProtein297 [PMM0798] | -
Phosphatidylglycerophosphate phosphohydrolase | H2O + Phosphatidylglycerophosphate => Orthophosphate + Phosphatidylglycerol | cytoplasm | - | - | -

Genes: COBRAProtein381, COBRAProtein297